One subsystem of Lahtvee2016 - Automatically generated model for S. cerevisiae - osmo600_3 (BioModels MODEL1511100017), a genome-scale metabolic model of Saccharomyces cerevisiae: 3 reactions.

1. (DL)-glycerol-3-phosphatase 2, EC 3.1.3.-
   thiamin monophosphate + H2O -> thiamin + phosphate  (cytosol)

2. Thiamine pyrophosphokinase, EC 2.7.6.2
   ATP + thiamin -> AMP + thiamin diphosphate  (cytosol)

3. Thiamin phosphate kinase, EC 2.7.4.16
   ATP + thiamin monophosphate <-> ADP + thiamin diphosphate  (cytosol)

Subsystem: Thiamine (vitamin B1) metabolism